Glycolysis / Gluconeogenesis in an organism or community that the file does not name
Subsystem of iECD_1391 (pascalaldo/bigg_models_data), a genome-scale metabolic model of an organism or community that the file does not name. It holds 22 reactions and 33 genes.
The model file names no subsystems; reactions are grouped by the subsystem or pathway that their identifiers have in BiGG, VMH, KEGG or MetaCyc, so a group may be only a fragment of its pathway.

1. enolase, EC 4.2.1.11
   D-Glycerate 2-phosphate ⇌ H2O + Phosphoenolpyruvate  (cytosol)
   Genes: ECD_02624

2. pyruvate kinase, EC 2.7.1.40
   ADP + H+ + Phosphoenolpyruvate → ATP + Pyruvate  (cytosol)
   Genes: ECD_01825 or ECD_01645

3. pyruvate dehydrogenase, EC 1.2.1, 1.2.1.51, 1.2.4.1
   CoA + NAD+ + Pyruvate → Acetyl-CoA + CO2 + NADH  (cytosol)
   Genes: ECD_00113 and ECD_00114 and ECD_00115

4. phosphoenolpyruvate synthase, EC 2.7.9.2
   ATP + H2O + Pyruvate → AMP + 2 H+ + Phosphoenolpyruvate + Phosphate  (cytosol)
   Genes: ECD_01671

5. Glucose-1-phosphatase, EC 3.1.3.10
   D-Glucose 1-phosphate + H2O → D-Glucose + Phosphate  (periplasm)
   Genes: ECD_01005

6. phosphoglycerate mutase, EC 5.4.2.1, 5.4.2.11, 5.4.2.12
   D-Glycerate 2-phosphate ⇌ 3-Phospho-D-glycerate  (cytosol)
   Genes: ECD_03470 or ECD_04271 or ECD_00708

7. phosphoglycerate kinase, EC 2.7.2.3
   3-Phospho-D-glycerate + ATP ⇌ 3-Phospho-D-glyceroyl phosphate + ADP  (cytosol)
   Genes: ECD_02757

8. glyceraldehyde-3-phosphate dehydrogenase, EC 1.2.1.12, 1.2.1.59
   Glyceraldehyde 3-phosphate + NAD+ + Phosphate ⇌ 3-Phospho-D-glyceroyl phosphate + H+ + NADH  (cytosol)
   Genes: ECD_01748

9. fructose 6-phosphate aldolase, EC 4.1.2
   D-Fructose 6-phosphate ⇌ Dihydroxyacetone + Glyceraldehyde 3-phosphate  (cytosol)
   Genes: ECD_00792 or ECD_03832

10. fructose-bisphosphate aldolase, EC 4.1.2.13
   D-Fructose 1,6-bisphosphate ⇌ Dihydroxyacetone phosphate + Glyceraldehyde 3-phosphate  (cytosol)
   Genes: ECD_02025 or ECD_01742 or ECD_02756

11. triose-phosphate isomerase, EC 5.3.1.1
   Dihydroxyacetone phosphate ⇌ Glyceraldehyde 3-phosphate  (cytosol)
   Genes: ECD_03804

12. fructose-bisphosphatase, EC 3.1.3.11
   D-Fructose 1,6-bisphosphate + H2O → D-Fructose 6-phosphate + Phosphate  (cytosol)
   Genes: ECD_03810 or ECD_04100 or ECD_02761

13. phosphofructokinase, EC 2.7.1.11
   ATP + D-Fructose 6-phosphate → ADP + D-Fructose 1,6-bisphosphate + H+  (cytosol)
   Genes: ECD_03801 or ECD_01692

14. glucose-6-phosphate isomerase, EC 5.3.1.9
   D-Glucose 6-phosphate ⇌ D-Fructose 6-phosphate  (cytosol)
   Genes: ECD_03897

15. glucose-6-phosphate phosphatase, EC 3.1.3.58, 3.1.3.9
   D-Glucose 6-phosphate + H2O → D-Glucose + Phosphate  (cytosol)
   Genes: ECD_00789

16. hexokinase (D-glucose:ATP), EC 2.7.1.1, 2.7.1.2
   ATP + D-Glucose → ADP + D-Glucose 6-phosphate + H+  (cytosol)
   Genes: ECD_02298

17. 1,4-alpha-glucan branching enzyme (glycogen -> bglycogen), EC 2.4.1.18
   Glycogen → branching glycogen  (cytosol)
   Genes: ECD_03284

18. glycogen phosphorylase, EC 2.4.1.1
   branching glycogen + Phosphate → D-Glucose 1-phosphate  (cytosol)
   Genes: ECD_03269 or ECD_03280

19. glucose-1-phosphate adenylyltransferase, EC 2.7.7.27
   ATP + D-Glucose 1-phosphate + H+ → ADPglucose + Diphosphate  (cytosol)
   Genes: ECD_03282

20. glycogen synthase (ADPGlc), EC 2.4.1.21
   ADPglucose → ADP + Glycogen + H+  (cytosol)
   Genes: ECD_03281

21. glycogen phosphorylase
   Glycogen + Phosphate → D-Glucose 1-phosphate  (cytosol)
   Genes: ECD_03280 or ECD_03269

22. glycogen debranching enzyme (bglycogen -> glycogen), EC 2.4.1.18
   branching glycogen → Glycogen  (cytosol)
   Genes: ECD_03283